Cardiolipin Biosynthesis CL(i-12:0/i-20:0/a-13:0/a-17:0)[rac] (PW555729)

Organism: Mus musculus
Category: Metabolic
Propagated by homology from PW500426

Summary
Cardiolipin (CL) is an important component of the inner mitochondrial membrane where it constitutes about 20% of the total lipid composition. It is essential for the optimal function of numerous enzymes that are involved in mitochondrial energy metabolism (Wikipedia). Cardiolipin biosynthesis occurs mainly in the mitochondria, but there also exists an alternative synthesis route for CDP-diacylglycerol that takes place in the endoplasmic reticulum. This second route may supplement this pathway. All membrane-localized enzymes are coloured dark green in the image. First, dihydroxyacetone phosphate (or glycerone phosphate) from glycolysis is used by the cytosolic enzyme glycerol-3-phosphate dehydrogenase [NAD(+)] to synthesize sn-glycerol 3-phosphate. Second, the mitochondrial outer membrane enzyme glycerol-3-phosphate acyltransferase esterifies an acyl-group to the sn-1 position of sn-glycerol 3-phosphate to form 1-acyl-sn-glycerol 3-phosphate (lysophosphatidic acid or LPA). Third, the enzyme 1-acyl-sn-glycerol-3-phosphate acyltransferase converts LPA into phosphatidic acid (PA or 1,2-diacyl-sn-glycerol 3-phosphate) by esterifying an acyl-group to the sn-2 position of the glycerol backbone. PA is then transferred to the inner mitochondrial membrane to continue cardiolipin synthesis. Fourth, magnesium-dependent phosphatidate cytidylyltransferase catalyzes the conversion of PA into CDP-diacylglycerol. Fifth, CDP-diacylglycerol--glycerol-3-phosphate 3-phosphatidyltransferase synthesizes phosphatidylglycerophosphate (PGP). Sixth, phosphatidylglycerophosphatase and protein-tyrosine phosphatase dephosphorylates PGP to form phosphatidylglycerol (PG). Last, cardiolipin synthase catalyzes the synthesis of cardiolipin by transferring a phosphatidyl group from a second CDP-diacylglycerol to PG. It requires a divalent metal cation cofactor.

Reactions among these elements
1. Dihydroxyacetone phosphate + NADH => Glycerol 3-phosphate + NAD; catalyst: Glycerol-3-phosphate dehydrogenase [NAD(+)], cytoplasmic (Gpd1)
2. Isododecanoyl-CoA + Glycerol 3-phosphate => Coenzyme A + LysoPA(i-12:0/0:0); catalyst: Glycerol-3-phosphate acyltransferase
3. LysoPA(i-12:0/0:0) + Isoeicosanoyl-CoA => PA(i-12:0/i-20:0) + Coenzyme A; catalyst: 1-Acyl-sn-glycerol-3-phosphate acyltransferase epsilon
4. Cytidine triphosphate + PA(i-12:0/i-20:0) => Pyrophosphate + CDP-DG(i-12:0/i-20:0); catalyst: Phosphatidate cytidylyltransferase 2
5. CDP-DG(i-12:0/i-20:0) + Glycerol 3-phosphate => PGP(i-12:0/i-20:0) + Cytidine monophosphate; catalyst: CDP-diacylglycerol--glycerol-3-phosphate 3-phosphatidyltransferase, mitochondrial

Proteins
Glycerol-3-phosphate dehydrogenase [NAD(+)], cytoplasmic (Gpd1, P13707); Glycerol-3-phosphate dehydrogenase [NAD(+)], cytoplasmic (Gpd1, Q5DTS5); 1-Acyl-sn-glycerol-3-phosphate acyltransferase epsilon (Agpat5, Q9D1E8); 1-acyl-sn-glycerol-3-phosphate acyltransferase epsilon (Agpat5, Q8CGN6); Phosphatidate cytidylyltransferase 2 (Cds2, Q99L43); Phosphatidate cytidylyltransferase 2 (Cds2, Q6NSU1); CDP-diacylglycerol--glycerol-3-phosphate 3-phosphatidyltransferase, mitochondrial (Pgs1, Q8BHF7); CDP-diacylglycerol--glycerol-3-phosphate 3-phosphatidyltransferase, mitochondrial (Pgs1, Q8R4R7); Phosphatidylglycerophosphatase and protein-tyrosine phosphatase 1 (Ptpmt1, Q66GT5); Phosphatidylglycerophosphatase and protein-tyrosine phosphatase 1 (Ptpmt1, Q9D622); Glycerol-3-phosphate acyltransferase; Cardiolipin synthase

Genes in the diagram
Gpam, Crls1

Metabolites
CDP-DG(a-13:0/a-17:0); CDP-DG(i-12:0/i-20:0); Coenzyme A; Cytidine monophosphate; Cytidine triphosphate; Dihydroxyacetone phosphate; Glycerol 3-phosphate; Hydrogen Ion; Isododecanoyl-CoA; Isoeicosanoyl-CoA; LysoPA(i-12:0/0:0); NAD; NADH; PA(i-12:0/i-20:0); PG(16:0/16:0); PGP(i-12:0/i-20:0); Phosphate; Pyrophosphate; Water